One subsystem of Gut microbiome atlas model msp_0108, a genome-scale metabolic model of Enterobacter hormaechei (metagenomic species pangenome msp_0108): 8 reactions.
The model file names no subsystems; reactions are grouped by the subsystem or pathway that their identifiers have in BiGG, VMH, KEGG or MetaCyc, so a group may be only a fragment of its pathway.

- S-Adenosyl-L-methionine + Arterenol => S-Adenosyl-homocysteine + H+ + L-Normetanephrine in the cytosol. S-Adenosyl-L-methionine:catechol O-methyltransferase (EC 2.1.1.6), no gene assigned.
- S-Adenosyl-L-methionine + Homoprotocatechuate <=> S-Adenosyl-homocysteine + H+ + Homovanillate in the cytosol. S-Adenosyl-L-methionine:catechol O-methyltransferase (EC 2.1.1.6), no gene assigned.
- S-Adenosyl-L-methionine + Dihydroxymandelic acid <=> S-Adenosyl-homocysteine + H+ + Vanillylmandelic acid in the cytosol. S-Adenosyl-L-methionine:catechol O-methyltransferase (EC 2.1.1.6), no gene assigned.
- O2 + Gentisate => H+ + Maleylpyruvate in the cytosol. Gentisate:oxygen 1,2-oxidoreductase (decyclizing) (EC 1.13.11.4), no gene assigned.
- S-Adenosyl-L-methionine + L-Adrenaline => S-Adenosyl-homocysteine + H+ + L-Metanephrine in the cytosol. S-Adenosyl-L-methionine:catechol O-methyltransferase (EC 2.1.1.6), no gene assigned.
- S-Adenosyl-L-methionine + Dopamine => S-Adenosyl-homocysteine + H+ + 3-Methoxytyramine in the cytosol. S-Adenosyl-L-methionine:catechol O-methyltransferase (EC 2.1.1.6), no gene assigned.
- NADH + H+ + 3,4-Dihydroxymandelaldehyde => NAD + 3,4-Dihydroxyphenylethyleneglycol in the cytosol. 3,4-Dihydroxyphenylethyleneglycol:NAD+ oxidoreductase (EC 1.1.1.1), no gene assigned.
- S-Adenosyl-L-methionine + 3,4-Dihydroxyphenylethyleneglycol => S-Adenosyl-homocysteine + H+ + 3-Methoxy-4-hydroxyphenylethyleneglycol in the cytosol. S-Adenosyl-L-methionine:catechol O-methyltransferase (EC 2.1.1.6), no gene assigned.

Subsystem: Tyrosine metabolism